model_Tgondii (BioSystemsUM/merlinv4_paper): Pyrimidine metabolism
Organism: Toxoplasma gondii ME49
60 reactions and 32 genes.

1. UDP + H2O <=> UMP + Orthophosphate (R00155__in), EC 3.6.1.6, 3.6.1.5
   H2O + UDP ⇌ Orthophosphate + UMP  (inside)
   Genes: TGME49_299250 or TGME49_259960 or TGME49_310810 or TGME49_307800

2. dCTP + Uridine <=> dCDP + UMP (R02327__in), EC 2.7.1.48
   dCTP + Uridine ⇌ dCDP + UMP  (inside)
   Genes: TGME49_316700

3. UTP + Uridine <=> UDP + UMP (R00967__in), EC 2.7.1.48
   UTP + Uridine ⇌ UDP + UMP  (inside)
   Genes: TGME49_316700

4. UTP + H2O <=> UMP + Diphosphate (R00662__in), EC 3.6.1.9, 3.6.1.8
   H2O + UTP ⇌ Diphosphate + UMP  (inside)
   Genes: TGME49_225810 or TGME49_202300

5. UDP-glucose + H2O <=> UMP + D-Glucose 1-phosphate (R00287__in), EC 3.6.1.9, 3.6.1.8, 3.6.1.45
   H2O + UDP-glucose ⇌ D-Glucose 1-phosphate + UMP  (inside)
   Genes: TGME49_225810 or TGME49_202300

6. GTP + Uridine <=> GDP + UMP (R00968__in), EC 2.7.1.48
   GTP + Uridine ⇌ GDP + UMP  (inside)
   Genes: TGME49_316700

7. Orotidine 5'-phosphate <=> UMP + CO2 (R00965__in), EC 4.1.1.23
   Orotidine 5'-phosphate ⇌ UMP + CO2  (inside)
   Genes: TGME49_259690

8. UMP + Diphosphate <=> Uracil + 5-Phospho-alpha-D-ribose 1-diphosphate (R00966__in), EC 2.4.2.9
   Diphosphate + UMP ⇌ Uracil + 5-Phospho-alpha-D-ribose 1-diphosphate  (inside)
   Genes: TGME49_312480

9. Deoxyuridine + Orthophosphate <=> Uracil + 2-Deoxy-D-ribose 1-phosphate (R02484__in), EC 2.4.2.1, 2.4.2.2, 2.4.2.3, 2.4.2.4
   Deoxyuridine + Orthophosphate ⇌ Uracil + 2-Deoxy-D-ribose 1-phosphate  (inside)
   Genes: TGME49_307040 or PNP [TGME49_307030]

10. Orotidine 5'-phosphate + Diphosphate <=> Orotate + 5-Phospho-alpha-D-ribose 1-diphosphate (R01870__in), EC 2.4.2.10
   Diphosphate + Orotidine 5'-phosphate ⇌ Orotate + 5-Phospho-alpha-D-ribose 1-diphosphate  (inside)
   Genes: TGME49_259660

11. dGTP + Uridine <=> dGDP + UMP (R01880__in), EC 2.7.1.48
   Uridine + dGTP ⇌ dGDP + UMP  (inside)
   Genes: TGME49_316700

12. UMP + H2O <=> Uridine + Orthophosphate (R00963__in), EC 3.1.3.5
   H2O + UMP ⇌ Uridine + Orthophosphate  (inside)
   Genes: TGME49_239620 or TGME49_216810

13. dUTP + Uridine <=> dUDP + UMP (R02332__in), EC 2.7.1.48
   Uridine + dUTP ⇌ dUDP + UMP  (inside)
   Genes: TGME49_316700

14. ATP + Uridine <=> ADP + UMP (R00964__in), EC 2.7.1.213, 2.7.1.48
   ATP + Uridine ⇌ ADP + UMP  (inside)
   Genes: TGME49_316700

15. ATP + UMP <=> ADP + UDP (R00158__in), EC 2.7.4.4, 2.7.4.22, 2.7.4.14
   ATP + UMP ⇌ ADP + UDP  (inside)
   Genes: TGME49_257740 or TGME49_269035

16. ITP + Uridine <=> IDP + UMP (R00970__in), EC 2.7.1.48
   ITP + Uridine ⇌ UMP + IDP  (inside)
   Genes: TGME49_316700

17. ITP + Cytidine <=> IDP + CMP (R00962__in), EC 2.7.1.48
   ITP + Cytidine ⇌ CMP + IDP  (inside)
   Genes: TGME49_316700

18. P1,P4-Bis(5'-uridyl) tetraphosphate + H2O <=> UTP + UMP (R00969__in), EC 3.6.1.17
   H2O + P1,P4-Bis(5'-uridyl) tetraphosphate ⇌ UTP + UMP  (inside)
   Genes: TGME49_214780

19. ATP + UTP + L-Glutamine + H2O <=> ADP + Orthophosphate + CTP + L-Glutamate (R00573__in), EC 6.3.4.2
   H2O + UTP + ATP + L-Glutamine ⇌ L-Glutamate + ADP + Orthophosphate + CTP  (inside)
   Genes: TGME49_299210

20. ATP + CDP <=> ADP + CTP (R00570__in), EC 2.7.4.6
   ATP + CDP ⇌ ADP + CTP  (inside)
   Genes: TGME49_307603 or TGME49_295350 or TGME49_230460 or TGME49_202210 or TGME49_257740 or TGME49_269035

21. ATP + UTP + Ammonia <=> ADP + Orthophosphate + CTP (R00571__in), EC 6.3.4.2
   UTP + Ammonia + ATP ⇌ ADP + Orthophosphate + CTP  (inside)
   Genes: TGME49_299210

22. CTP + H2O <=> CMP + Diphosphate (R00515__in), EC 3.6.1.9, 3.6.1.8, 3.6.1.65
   H2O + CTP ⇌ Diphosphate + CMP  (inside)
   Genes: TGME49_202300 or TGME49_225810

23. CTP + H2O <=> CDP + Orthophosphate (R00569__in), EC 3.6.1.5
   H2O + CTP ⇌ CDP + Orthophosphate  (inside)
   Genes: TGME49_299250 or TGME49_307800

24. dCDP + Thioredoxin disulfide + H2O <=> Thioredoxin + CDP (R02024__in), EC 1.17.4.1
   H2O + dCDP + Thioredoxin disulfide ⇌ CDP + Thioredoxin  (inside)
   Genes: TGME49_207060 or TGME49_294610 or TGME49_294640

25. CDP + H2O <=> CMP + Orthophosphate (R00514__in), EC 3.6.1.5
   H2O + CDP ⇌ CMP + Orthophosphate  (inside)
   Genes: TGME49_307800 or TGME49_299250

26. ATP + CMP <=> ADP + CDP (R00512__in), EC 2.7.4.25, 2.7.4.14
   CMP + ATP ⇌ ADP + CDP  (inside)
   Genes: TGME49_257740 or TGME49_269035

27. dUDP + Thioredoxin disulfide + H2O <=> Thioredoxin + UDP (R02018__in), EC 1.17.4.1
   H2O + dUDP + Thioredoxin disulfide ⇌ UDP + Thioredoxin  (inside)
   Genes: TGME49_294610 or TGME49_207060 or TGME49_294640

28. UTP + H2O <=> UDP + Orthophosphate (R00159__in), EC 3.6.1.5, 3.6.1.39
   H2O + UTP ⇌ UDP + Orthophosphate  (inside)
   Genes: TGME49_299250 or TGME49_307800

29. UTP + Cytidine <=> UDP + CMP (R00516__in), EC 2.7.1.48
   UTP + Cytidine ⇌ CMP + UDP  (inside)
   Genes: TGME49_316700

30. ATP + UDP <=> ADP + UTP (R00156__in), EC 2.7.4.6
   ATP + UDP ⇌ UTP + ADP  (inside)
   Genes: TGME49_269035 or TGME49_202210 or TGME49_295350

31. dTTP + Uridine <=> dTDP + UMP (R02097__in), EC 2.7.1.48
   Uridine + dTTP ⇌ dTDP + UMP  (inside)
   Genes: TGME49_316700

32. dATP + Uridine <=> dADP + UMP (R01549__in), EC 2.7.1.48
   Uridine + dATP ⇌ dADP + UMP  (inside)
   Genes: TGME49_316700

33. dATP + Cytidine <=> dADP + CMP (R01548__in), EC 2.7.1.48
   dATP + Cytidine ⇌ CMP + dADP  (inside)
   Genes: TGME49_316700

34. ATP + dTDP <=> ADP + dTTP (R02093__in), EC 2.7.4.6
   ATP + dTDP ⇌ ADP + dTTP  (inside)
   Genes: TGME49_269035 or TGME49_202210 or TGME49_295350

35. dTTP + H2O <=> dTMP + Diphosphate (R11323__in), EC 3.6.1.9
   H2O + dTTP ⇌ Diphosphate + dTMP  (inside)
   Genes: TGME49_202300 or TGME49_225810

36. dTDP + H2O <=> dTMP + Orthophosphate (R02092__in), EC 3.6.1.5
   H2O + dTDP ⇌ dTMP + Orthophosphate  (inside)
   Genes: TGME49_299250 or TGME49_307800

37. ATP + dTMP <=> ADP + dTDP (R02094__in), EC 2.7.4.9, 2.7.4.12
   ATP + dTMP ⇌ ADP + dTDP  (inside)
   Genes: TGME49_306970

38. dTTP + H2O <=> dTDP + Orthophosphate (R02095__in), EC 3.6.1.5, 3.6.1.39
   H2O + dTTP ⇌ dTDP + Orthophosphate  (inside)
   Genes: TGME49_307800 or TGME49_299250

39. dTTP + Cytidine <=> dTDP + CMP (R02096__in), EC 2.7.1.48
   dTTP + Cytidine ⇌ CMP + dTDP  (inside)
   Genes: TGME49_316700

40. dTMP + H2O <=> Thymidine + Orthophosphate (R01569__in), EC 3.1.3.89, 3.1.3.5, 3.1.3.35
   H2O + dTMP ⇌ Thymidine + Orthophosphate  (inside)
   Genes: TGME49_309290 or TGME49_239620 or TGME49_216810

41. ATP + dUDP <=> ADP + dUTP (R02331__in), EC 2.7.4.6
   ATP + dUDP ⇌ ADP + dUTP  (inside)
   Genes: TGME49_269035 or TGME49_202210 or TGME49_295350

42. dUTP + H2O <=> dUMP + Diphosphate (R02100__in), EC 3.6.1.23
   H2O + dUTP ⇌ Diphosphate + dUMP  (inside)
   Genes: TGME49_233140

43. dUMP + H2O <=> Deoxyuridine + Orthophosphate (R02102__in), EC 3.1.3.89, 3.1.3.5
   H2O + dUMP ⇌ Deoxyuridine + Orthophosphate  (inside)
   Genes: TGME49_239620 or TGME49_216810 or TGME49_309290

44. Deoxycytidine + H2O <=> Deoxyuridine + Ammonia (R02485__in), EC 3.5.4.5
   H2O + Deoxycytidine ⇌ Ammonia + Deoxyuridine  (inside)
   Genes: TGME49_239630

45. dCMP + H2O <=> dUMP + Ammonia (R01663__in), EC 3.5.4.12
   H2O + dCMP ⇌ Ammonia + dUMP  (inside)
   Genes: TGME49_200430

46. ATP + dUMP <=> ADP + dUDP (R02098__in), EC 2.7.4.4, 2.7.4.9
   ATP + dUMP ⇌ ADP + dUDP  (inside)
   Genes: TGME49_306970

47. dUTP + Cytidine <=> dUDP + CMP (R02372__in), EC 2.7.1.48
   Cytidine + dUTP ⇌ CMP + dUDP  (inside)
   Genes: TGME49_316700

48. Cytidine + H2O <=> Uridine + Ammonia (R01878__in), EC 3.5.4.5
   H2O + Cytidine ⇌ Ammonia + Uridine  (inside)
   Genes: TGME49_239630

49. dGTP + Cytidine <=> dGDP + CMP (R02091__in), EC 2.7.1.48
   dGTP + Cytidine ⇌ CMP + dGDP  (inside)
   Genes: TGME49_316700

50. ATP + dCDP <=> ADP + dCTP (R02326__in), EC 2.7.4.6
   ATP + dCDP ⇌ dCTP + ADP  (inside)
   Genes: TGME49_269035 or TGME49_202210 or TGME49_295350

51. dCTP + Cytidine <=> dCDP + CMP (R02371__in), EC 2.7.1.48
   dCTP + Cytidine ⇌ CMP + dCDP  (inside)
   Genes: TGME49_316700

52. ATP + dCMP <=> ADP + dCDP (R01665__in), EC 2.7.4.25, 2.7.4.14
   ATP + dCMP ⇌ ADP + dCDP  (inside)
   Genes: TGME49_269035 or TGME49_257740

53. (Z)-3-Ureidoacrylate peracid + NADH + H+ <=> Ureidoacrylate + NAD+ + H2O (R09981__in)
   H+ + NADH + (Z)-3-Ureidoacrylate peracid ⇌ H2O + NAD+ + Ureidoacrylate  (inside)

54. Carbamoyl phosphate + L-Aspartate <=> Orthophosphate + N-Carbamoyl-L-aspartate (R01397__in), EC 2.1.3.2
   L-Aspartate + Carbamoyl phosphate ⇌ N-Carbamoyl-L-aspartate + Orthophosphate  (inside)
   Genes: TGME49_215260

55. (S)-Dihydroorotate + H2O <=> N-Carbamoyl-L-aspartate (R01993__in), EC 3.5.2.3
   (S)-Dihydroorotate + H2O ⇌ N-Carbamoyl-L-aspartate  (inside)
   Genes: TGME49_215260 or TGME49_293610

56. dCMP + H2O <=> Deoxycytidine + Orthophosphate (R01664__in), EC 3.1.3.89, 3.1.3.5
   H2O + dCMP ⇌ Deoxycytidine + Orthophosphate  (inside)
   Genes: TGME49_216810 or TGME49_239620 or TGME49_309290

57. 2'-Deoxy-5-hydroxymethylcytidine-5'-diphosphate + ATP <=> 2'-Deoxy-5-hydroxymethylcytidine-5'-triphosphate + ADP (R00139__in), EC 2.7.4.6
   2'-Deoxy-5-hydroxymethylcytidine-5'-diphosphate + ATP ⇌ 2'-Deoxy-5-hydroxymethylcytidine-5'-triphosphate + ADP  (inside)
   Genes: TGME49_230460 or TGME49_257740 or TGME49_202210 or TGME49_295350 or TGME49_307603 or TGME49_269035

58. CMP + H2O <=> Cytidine + Orthophosphate (R00511__in), EC 3.1.3.91, 3.1.3.5
   H2O + CMP ⇌ Orthophosphate + Cytidine  (inside)
   Genes: TGME49_239620 or TGME49_216810

59. GTP + Cytidine <=> GDP + CMP (R00517__in), EC 2.7.1.48
   GTP + Cytidine ⇌ CMP + GDP  (inside)
   Genes: TGME49_316700

60. ATP + Cytidine <=> ADP + CMP (R00513__in), EC 2.7.1.213, 2.7.1.48
   ATP + Cytidine ⇌ CMP + ADP  (inside)
   Genes: TGME49_316700